One subsystem of KBase model GCF_000739085.1, a genome-scale metabolic model of Amycolatopsis methanolica 239: 16 reactions and 20 genes.
The model file names no subsystems; reactions are grouped by the subsystem or pathway that their identifiers have in BiGG, VMH, KEGG or MetaCyc, so a group may be only a fragment of its pathway.

reaction | equation | compartment | EC | gene rule | PMID
5-Methylthio-5-deoxy-D-ribose-1-phosphate ketol-isomerase | methylthioribose-1-phosphate <-> methylthioribulose-1-phosphate | cytosol | 5.3.1.23 | AMETH_RS27190 | -
O-Succinyl-L-homoserine succinate-lyase (deaminating; 2-oxobutanoate-forming) | H2O + O-Succinyl-L-homoserine -> NH3 + Succinate + H+ + 2-Oxobutyrate | cytosol | 2.5.1.48, 4.3.1.- | AMETH_RS00345 | -
Acetyl-CoA:L-homoserine O-acetyltransferase | Acetyl-CoA + L-Homoserine -> CoA + O-Acetyl-L-homoserine | cytosol | 2.3.1.31 | AMETH_RS28775 | -
O-acetyl-L-homoserine acetate-lyase (L-homocysteine forming) | H2S2O3 + O-Acetyl-L-homoserine + trdrd -> Acetate + H+ + Sulfite + Homocysteine + trdox | cytosol | - | AMETH_RS08080 and AMETH_RS28780 | -
O-Acetyl-L-homoserine succinate-lyase (adding cysteine) | L-Cysteine + O-Acetyl-L-homoserine <-> Acetate + H+ + Cystathionine | cytosol | 2.5.1.48 | AMETH_RS00345 | -
S-Adenosyl-L-methionine:L-homocysteine S-methyltransferase | S-Adenosyl-L-methionine + Homocysteine -> S-Adenosyl-homocysteine + L-Methionine + H+ | cytosol | 2.1.1.10 | AMETH_RS14490 | -
S-Adenosyl-L-homocysteine hydrolase | H2O + S-Adenosyl-homocysteine <-> Homocysteine + Adenosine | cytosol | 3.3.1.1 | AMETH_RS29055 and AMETH_RS28260 | -
5-Methyltetrahydrofolate:L-homocysteine S-methyltransferase | Homocysteine + 5-Methyltetrahydrofolate <-> L-Methionine + Tetrahydrofolate | cytosol | 2.1.1.13 | AMETH_RS12100 and AMETH_RS17855 and AMETH_RS14010 | -
ATP:L-methionine S-adenosyltransferase | H2O + ATP + L-Methionine -> Phosphate + PPi + S-Adenosyl-L-methionine + H+ | cytosol | 2.5.1.6 | AMETH_RS20715 | -
S-adenosyl-L-methionine carboxy-lyase [(5-deoxy-5-adenosyl)(3-aminopropyl)methylsulfonium-forming] | S-Adenosyl-L-methionine + H+ -> CO2 + S-Adenosylmethioninamine | cytosol | 4.1.1.50 | AMETH_RS24450 | -
S-Adenosylmethioninamine:putrescine 3-aminopropyltransferase | Putrescine + S-Adenosylmethioninamine -> H+ + 5-Methylthioadenosine + Spermidine | cytosol | 2.5.1.16 | AMETH_RS00195 and AMETH_RS24455 | -
L-methionine:oxidized-thioredoxin S-oxidoreductase | H2O + L-Methionine + trdox <-> L-Methionine S-oxide + trdrd | cytosol | 1.8.4.13, 1.8.4.14 | AMETH_RS22405 | -
O-acetyl-L-homoserine:hydrogen sulfide S-(3-amino-3-carboxypropyl)transferase | H2S + O-Acetyl-L-homoserine -> Acetate + Homocysteine | cytosol | 2.5.1.49, 4.2.99.10 | AMETH_RS08080 and AMETH_RS28780 | -
O3-acetyl-L-serine:hydrogen-sulfide 2-amino-2-carboxyethyltransferase | H2S + O-Acetyl-L-serine -> Acetate + L-Cysteine | cytosol | 2.5.1.47, 2.5.1.65 | AMETH_RS14595 or (AMETH_RS07090 and AMETH_RS02325) | -
L-Cysteine hydrogen-sulfide-lyase (deaminating; pyruvate-forming) | H2O + L-Cysteine -> NH3 + Pyruvate + H+ + H2S | cytosol | 4.1.99.1, 4.4.1.1, 4.4.1.28 | AMETH_RS29490 | -
O4-succinyl-L-homoserine:hydrogen sulfide S-(3-amino-3-carboxypropyl)transferase | H2S + O-Succinyl-L-homoserine -> Succinate + Homocysteine | cytosol | 2.5.1.-, 2.5.1.48 | AMETH_RS08080 and AMETH_RS28780 | -

Subsystem: Cysteine and methionine metabolism